AGORA2 Streptococcus agalactiae LMG 15094: Exchange/demand reaction
Organism: Streptococcus agalactiae LMG 15094
472 reactions and 120 genes.

1. Demand for ATP, Cytosolic
   ATP + H2O => ADP + H+ + phosphate  (cytosol)

2. DNA replication
   => DNA replication  (cytosol)
   Genes: SAG0090_RS112935 and SAG0090_RS114675 and (SAG0090_RS115325 or WP_000246611.1) and SAG0090_RS114495 and (WP_001152978.1 or SAG0090_RS115645) and unknown gene and (SAG0090_RS119505 or dnaA [WP_000138202.1]) and SAG0090_RS113465 and (SAG0090_RS112170 or WP_000734875.1) and (gyrB [WP_000134196.1] or QOR44_RS03030 [WP_001106189.1] or SAG0090_RS118415) and SAG0090_RS116385 and unknown gene and SAG0090_RS116985 and SAG0090_RS113165 and SAG0090_RS111950 and SAG0090_RS113265 and SAG0090_RS119510 and (SAG0090_RS112075 or WP_000221690.1) and (SAG0090_RS112070 or QOR44_RS07790 [WP_000351869.1]) and SAG0090_RS111525 and SAG0090_RS114680 and SAG0090_RS115740 and SAG0090_RS114745

3. Protein biosynthesis
   => Protein biosynthesis  (cytosol)
   Genes: SAG0090_RS113075 and SAG0090_RS114095 and SAG0090_RS115890 and SAG0090_RS113980 and SAG0090_RS114070 and SAG0090_RS114055 and SAG0090_RS114430 and SAG0090_RS119455 and SAG0090_RS119060 and unknown gene and SAG0090_RS117050 and SAG0090_RS116165 and SAG0090_RS118560 and (fmt [WP_000163893.1] or SAG0090_RS116390) and SAG0090_RS114015 and SAG0090_RS117430 and SAG0090_RS115965 and SAG0090_RS113975 and SAG0090_RS117405 and SAG0090_RS117820 and SAG0090_RS111145 and SAG0090_RS119310 and SAG0090_RS111055 and SAG0090_RS114005 and SAG0090_RS114060 and SAG0090_RS111710 and SAG0090_RS114050 and SAG0090_RS113985 and SAG0090_RS112320 and SAG0090_RS118485 and SAG0090_RS118240 and SAG0090_RS111720 and SAG0090_RS118515 and SAG0090_RS119560 and SAG0090_RS01000000119895 and SAG0090_RS118245 and SAG0090_RS110750 and SAG0090_RS113640 and SAG0090_RS114025 and SAG0090_RS111065 and SAG0090_RS119065 and SAG0090_RS111520 and SAG0090_RS116175 and SAG0090_RS113355 and SAG0090_RS112645 and SAG0090_RS114110 and SAG0090_RS113070 and SAG0090_RS114030 and SAG0090_RS117370 and SAG0090_RS119050 and SAG0090_RS117275 and SAG0090_RS119055 and SAG0090_RS114065 and SAG0090_RS114010 and SAG0090_RS119030 and SAG0090_RS111255 and SAG0090_RS117610 and SAG0090_RS113990 and SAG0090_RS111260 and SAG0090_RS113995 and (SAG0090_RS111335 or SAG0090_RS114045) and SAG0090_RS111005 and SAG0090_RS111715 and SAG0090_RS114100 and SAG0090_RS114000 and SAG0090_RS118685 and SAG0090_RS119590 and SAG0090_RS114075 and SAG0090_RS117375 and SAG0090_RS111530 and SAG0090_RS114035 and SAG0090_RS115695 and SAG0090_RS110755 and SAG0090_RS112840 and SAG0090_RS114020 and SAG0090_RS119325 and SAG0090_RS114040

4. RNA transcription
   => RNA transcription  (cytosol)
   Genes: SAG0090_RS110920 and SAG0090_RS114470 and SAG0090_RS114475 and SAG0090_RS114490 and SAG0090_RS110980 and unknown genes and SAG0090_RS118795 and (SAG0090_RS112175 or rpoD [WP_000818341.1]) and (WP_000754613.1 or SAG0090_RS118150) and SAG0090_RS114105 and SAG0090_RS117595 and SAG0090_RS117600

Boundary reactions, cytosol, leaves the system: 5-deoxyribose; 5-Methylthio-D-ribose; Hydroquinone; Sodium; Biotin; 5-Deoxyadenosine; teichuronic acid (GlcA + GalNac, 45 repeating unit).

Boundary reactions, cytosol, both ways: 4,5-dihydroxy-2,3-pentanedione; Produced biomass; Peptidoglycan polymer (n-1 subunits); Sulfur.

Boundary reactions, extracellular space, both ways: 1-hydroxy S-ibuprofen; 1-hydroxy S-ibuprofen-glucuronide; 1-OH-midazolam-glucuronide; 1-OH-midazolam; meso-2,6-Diaminoheptanedioate; 2-hydroxy-atorvastatin-acid / ortho-hydroxy-atorvastatin acid; 2-hydroxy-atorvastatin-acyl-glucuronide; 2-hydroxy-atorvastatin-lactone / ortho-hydroxy-atorvastatin lactone; 2-hydroxy-atorvastatin-lactone-glucuronide; 2-hydroxy-S-ibuprofen; 2-hydroxy S-ibuprofen-glucuronide; 2-Hydroxycarbamazepine; 2-Hydroxy Carbamazepine Glucuronide; 2-Hydroxymetronidazole; 2-Hydroxymetronidazole Glucuronide; 3-hydroxy S-ibuprofen; 3-hydroxy S-ibuprofen-glucuronide; 3-methoxy-acetaminophen; 3-Hydroxycarbamazepine; 3-Hydroxy Carbamazepine Glucuronide; 3-Hydroxydesloratadine; 3-Hydroxydesloratadine Glucuronide; 3-Hydroxy N-Desethylamiodarone (3-Hydroxy_MDEA) (M8); 3-Hydroxy N-Desethylamiodarone Glucuronide (3-Hydroxy_MDEA_Glc) (M15); 3-Hydroxymorphinan; 3-Hydroxymorphinan O-Glucuronide; 4-Amino-5-hydroxymethyl-2-methylpyrimidine; 4-Dehydroxytempol; 4-Dehydroxytempol 1-O-Glucuronide; 4-OH-midazolam-glucuronide; 4-Hydroxydiclofenac; 4-Hydroxydiclofenac Glucuronide; 4-Hydroxybenzyl Ketoprofen; 4-Hydroxybenzyl Ketoprofen Glucuronide; 4-Hydroxy Levamisole (M1); 4-Hydroxy Levamisole Glucuronide; 4-Hydroxymethamphetamine; 4-Hydroxymethamphetamine Glucuronide; 4-Hydroxypropanolol; 4-Hydroxypropranolol Glucuronide; 4-Hydroxytriazolam; 4-Hydroxy Triazolam Glucuronide; 4-Hydroxyvoriconazole; 4-Hydroxyvoriconazole Glucuronide; 4-OH-midazolam; 5-Hydroxy-Sulfapyridine; 5-Hydroxy-Sulfapyridine-O-Glucuronide; 5-hydroxy-fluvastatin; 5-hydroxy-fluvastatin-glucuronide; 6-beta-OH-gliclazide; 6-beta-OH-gliclazide-glucuronide; 6-hydroxy-fluvastatin; 6-hydroxy-fluvastatin-glucuronide; 7-beta-OH-gliclazide; 7-beta-OH-gliclazide-glucuronide; 7-hydroxy-Efavirenz; 7-hydroxy-Efavirenz Glucuronide; 8,14-Dihydroxyefavirenz; 8,14-Dihydroxyefavirenz Glucuronide; 8-hydroxy-Efavirenz; 8-hydroxy-Efavirenz Glucuronide; chenodeoxycholate; N-Hydroxylated Phenacetin; N-Hydroxylated Phenacetin Glucuronide; R-6-Hydroxywarfarin; R-6-Hydroxywarfarin Glucuronate; R-7-Hydroxywarfarin; R-7-Hydroxy Warfarin Glucuronate; R-8-Hydroxywarfarin; R-8-Hydroxywarfarin Glucuronate; S-4-Hydroxywarfarin; S-4-Hydroxywarfarin Glucuronate; S-6-Hydroxywarfarin; S-6-Hydroxywarfarin Glucuronate; Acetate; Acetyl 4-Aminobenzoylglycine; Acetyl 4-Aminobenzoylglycine Glucuronide; Acetaldehyde; N-acetyl-D-glucosamine; acetaminophen/ paracetamol; Acetaminophen Glucuronide; Acetaminophen glucuronide; N-acetylneuraminate; (R)-Acetoin; Adenine; Adenosylcobalamin; L-alanine; L-alanyl-L-aspartate; L-alanyl-L-glutamine; L-alanyl-L-glutamate; L-alanylglycine; L-alanyl-L-histidine; L-alanyl-L-leucine; L-alanyl-L-threonine; 4-Hydroxyalprazolam; 4-Hydroxyalprazolam Glucuronide; Alpha-Hydroxyalprazolam; Alpha-Hydroxyalprazolam Glucuronide; Desmethylalfentanil (AM14); Desmethylalfentanil Glucuronide (AM14 Glucuronide); AM1c (cyclosporine); AM1c-glucuronide (cyclosporine); N-(4-Hydroxyphenyl)Propanamide (AM5); N-(4-Hydroxyphenyl)Propanamide Glucuronide (AM5 Glucuronide); Desmethylnoralfentanil (AM6); Desmethylnoralfentanil Glucuronide (AM6 Glucuronide); Amiodarone; Carboxylamiodarone (M12); Carboxylamiodarone Glucuronide (M19); Amiodarone Glucuronide (M16); 4-Aminobenzoylglycine; 4-Aminobenzoylglycine Glucuronide; Oxidation Product Of M3 M6; Amantadine M6 Glucuronide; L-arabinose; Arbutin; L-arginine; Arsenobetaine; L-asparagine; L-aspartate; atorvastatin-acid; atorvastatin-acyl-glucuronide / G2; atorvastatin-ether-glucuronide -G1; atorvastatin-lactone; atorvastatin-lactone-ether-glucuronide / G3; (Bis-(P-Hydroxyphenyl)-Pyridyl-2-Methane; Bis-(P-Hydroxy-Phenyl)-Pyridyl-2-Methane Glucuronide; BILR 355; BILR M10; BILR M12; BILR M14; BILR M15; BILR M16; BILR M7; Bosentan; Bosentan Glucuronide; Biotin; benzoate; Benzoic Acid Glucuronide; calcium(2+); S-carboxy ibuprofen; S-carboxy ibuprofen glucuronide; Carbamazepine; Carbamazepine Glucuronide; Cadmium; CD6168; CD6168 Glucuronide; cellobiose; L-cysteinylglycine; Chloramphenicol.

Boundary reactions, extracellular space, both ways: Chloramphenicol 3-Glucuronide; Choline; Cholate; Choline sulfate; Citrate; Chloride; Celecoxib; Carboxycelecoxib; Carboxycelecoxib Glucuronide; Celecoxib Glucuronide; Clopidogrel Carboxylic Acid; Clopidogrel Acyl-Beta-D-Glucuronide; Carbon dioxide; Co2+; L-Carnitine; cerivastatin-M1; cerivastatin-M23; crotonobetaine; Cu2+; cerivastatin-M1-glucuronide; cerivastatin-M23-glucuronide; L-cysteine; Deaminated Amiodarone (M5); Deaminated Amiodarone Glucuronide (M14); Diclofenac; Diclofenac Acyl Glucuronide; deoxycholic acid; Di-N-Desethylamiodarone (DDEA); Di-N-Desethylamiodarone Glucuronide Conjugate (DDEA_Glc); Desmethylastemizole; Desmethylastemozole Glucuronide; Gemcitabine; 2,2-Difluorodeoxyuridine; glycochenodeoxycholate; 1,4-Dihydroxy-2-naphthoate; Diacetyl; Digoxin; Digoxin 16-Glucuronide; Deleobuvir; Deleobuvir Glucuronide; 5-O-Desmethyl Donepezil; 6-O-Desmethyldonepezil; Donepezil Metabolite M11; Donepezil Metabolite M12; Donepezil Metabolite M13; Donepezil Metabolite M14; Donepezil Metabolite M9; Etravarine Dihydroxylated (M4, M5, M6); Etravarine Dihydroxylated Glucuronide; Dihydroxyvoriconazole; Dihydroxyvoriconazole Glucuronide; 2-deoxy-D-ribose; Dextrorphan; Dextrorphan O-Glucuronide; Efavirenz; Efavirenz Glucuronide; Eltrombopag; Eltrombopag Glucuronide (M2); Eltrombopag M3 (Glucuronide Conjugate); Eltrombopag M4 (Glucuronide Conjugate); Estradiol c; Estriol c; Estrone cytosol; Ethanol; Ezetimibe; Ezetimibe Glucuronide; Fe2+; Fe3+; Ferrichrome; Folate; Formate; D-Fructose; fluvastatin; fluvstatin-glucuronide; des-isopropyl-dihydro-fluvastatin-tetranor; des-isopropyl-dihydro-fluvastatin-tetranor-glucuronide; D-Galactose; galactitol; D-Glucosamine; gamma-butyrobetaine; glycolaldehyde; glycocholate; glucuronide-conjugate of 3-methoxy-acetaminophen; D-glucose; D-glucuronate; L-glutamine; Galantamine; Galantamine Glucuronide; L-glutamate; Glycine; Glycyl-L-asparagine; Glycyl-L-aspartate; glycine betaine; Glycerol; Glycerol 3-phosphate; Gly-Cys; Glycyl-L-glutamine; Glycyl-L-glutamate; Glycylleucine; Glycyl-L-methionine; Glycylphenylalanine; Glycylproline; Glycyl-L-tyrosine; Gemfibrozil; Gemfibrozil 1-O-Beta-Glucuronide; Gemfibrozil M1 (4-Ring Hydroxylated Metabolite); Gemfibrozil M2 (Benzyl Alcohol Metabolite); Gemfibrozil M3 (Benzoic Acid Metabolite); M3 Glucuronide; M2 Glucuronide; M1 Glucuronide; glucuronide-thiomethyl-acetaminophen conjugate; proton; Water; Hydrogen sulfide; L-histidine; Hesperetin; Hesperetin 3,7-Diglucuronide; Hesperetin 3-O-Glucuronide (Aglycone Of Hesperidin); Hesperetin 3-O-Sulfate; Hesperetin 3-O-Glucuronide 7-Sulfate; Hesperetin 7-O-Glucuronide (Aglycone Of Hesperidin); Hesperetin 7-O-Sulfate; Hesperetin 7-O-Glucuronide 3-Sulfate; ibuprofen-S; ibuprofen acyl glucuronide; L-isoleucine; Indomethacin; Indomethacin Glucuronide; Indinavir; Indanyl Glucuronide M1; Isosorbide 5-Mononitrate; Isosorbide 5-Mononitrate 2-Beta-D-Glucuronide; potassium; Ketoprofen (2-(3-Benzoylphenyl)Propionic Acid); Ketoprofen Glucuronide; D-lactate; L-lactate; L-leucine; Losartan-E3174/ losartan-M6; Losartan; Losartan-N1-glucuronide; Losartan-M4 (glucuronide derivative); Losartan-N2-glucuronide / Losartan-M7; L-lysine; Maltose; Maltohexaose; maltotriose; D-Mannose; Midazolam.

Boundary reactions, extracellular space, both ways: Midazolam Glucuronide; Midazolam-Glucuronide; D-Methionine; L-methionine; L-methionyl-L-alanine; L-methionine-R-sulfoxide; L-Methionine Sulfoxide; magnesium; Misonidazole; Misonidazole Glucuronide; Mn2+; D-Mannitol; Menaquinone 7; Menaquinone 8; Morphine; Morphine 3-Glucuronide; Morphine 6-Glucuronide; Metronidazole; Metronidazole Beta-D-Glucuronide; Sodium; Nicotinate; Ammonium; Nisoldipine (M5); Nisoldipine (M5) Glucuronide; Norverapamil; Norverapamil Glucuronide; O2; O-Desmethylepigalantamine; O-Desmethylepigalantamine Glucuronide; O-Desmethylgalantamine; O-Desmethylgalantamine Glucuronide; Etravarine Monohydroxylated (M1, M2, M3); Etravarine Monohydroxylated Glucuronide (M7); P-Hydroxyphenobarbital; Phenobarbital O-Glucuronide; Ornithine; L-phenylalanine; Protoheme; p-hydroxyphenylpropionic acid; 3-(3-Hydroxyphenyl)Propionate Glucuronide; Phenacetin Glucuronide; hydrogenphosphate; (R)-Pantothenate; L-proline; Probenecid; Probenecid Acyl Beta-D-Glucuronide; Prontosil; Prontosil Glucuronide; Propranolol; Propranolol Glucuronide; Paroxetine Mi; Paroxetine Mii; Paroxetine Mii Glucuronide; Paroxetine Mi Glucuronide; Putrescine; pitavastatin; pitavastatin-glucuronide; pullulan (n=1200 repeat units, alpha-1,4 and alph-1,6 bounds); pravastatin; pravastatin glucuronide; Ubiquinone-8; R406; Lactam N-Glucuronide Of R406; R529; Glucuronide R529; Regorafenib; Repaglinide; Repaglinide Acyl-Beta-D-Glucuronide; D-ribose; Riboflavin; SKF 104557 (N-Despropyl Ropinirole); SKF 104557 Carbamyl Glucuronide; SKF 96990; SKF 96990 Glucuronide; Hydroxy Ropinirole; SKF 89124 Glucuronide; rosuvastatin; rosuvastatin-glucuronide; Salicin; Sb-611855 (Intermediate Of M3); Sb_Y (Intermediate Of M4); D-glucitol; SCH 488128; SCH 57871; SCH 57871 Glucuronide; L-serine; Nw 1689 (N-Dealkylated Safinamide); Nw 1689 Acyl Glucuronide; Sulfathiazole; Sulfathiazole Glucuronide; simvastatin-acyl-glucuronide; 2-Sulfamoylacetylphenol; 2-Sulfamoylacetylphenol Glucuronide; simvastatin dihydroxy acid form; SN-38; SN38 glucuronide; sulfate; Spermidine; Sulfinpyrazone; Sulfinpyrazone Glucuronide; Sulfinpyrazone Sulfone; Sulfinpyrazone Sulfone Glucuronide; Sitagliptin; Sitagliptin M3 (Ether Glucuronide Conjugate Of A Hydroxylated Derivative); Sitagliptin M4 (N-Carbomyl Glucuronide Conjugate); Succinate; Sucrose; N-(2-Methyl-3-Chlorophenyl)-Anthranilic Acid; Taurine; taurocholate; taurochenodeoxycholate; Taurodeoxycholic acid; Troglitazone; Troglitazone Glucuronide; Thiamin; L-threonine; thiomethyl-sulphoxide-conjugate-acetaminophen; Tolfenamic Acid; Tolfenamic Acid 1A; Tolfenamic Acid 1B; Tolfenamic Acid 1X; Tolfenamic Acid 2; Tolfenamic Acid 2A; Tolfenamic Acid 3; Tolfenamic Acid 4; N-(2-Hydroxymethyl-3-Chlorophenyl)-Anthranilic Acid; N-(2-Hydroxymethyl-3-Chloro-4-Hydroxyphenyl)-Anthranilic Acid; N-(2-Formyl-3-Chlorophenyl) Anthranilic Acid; N-(2-Methyl-3- Chloro-4-Hydroxyphenyl)-Anthranilic Acid; Tolfenamic Acid M4A; N-(2-Methyl-3-Chloro-5-Hydroxyphenyl)-Anthranilic Acid; Tolfenamic Acid M5A; Tolfenamic Acid M5B; N-(2-Carboxy-3-Chlorophenyl)-Anthranilic Acid; N-(2-Methyl-3-Chloro-4-Metoxyphenyl)-Anthranilic Acid; Telmisartan; Telmisartan Glucuronide; thiomethyl-conjugate-acetaminophen; Tolcapone; Tolcapone N-Acetyl Amino Metabolite; Tolcapone N-Acetyl Amino Glucuronide; Tolcapone Amine Derivative; Tolcapone Amine Glucuronide; Tolcapone 3-Beta-D-Glucuronide; Tempol 1-O-Glucuronide And 4-O-Glucoside; Tempol 4-O-Glucoside; Tempol 4-O-Glucuronide; Tempol Hydroxylamine; Trehalose; L-tryptophan.

Boundary reactions, extracellular space, both ways: thiomethyl-sulphoxide-acetaminophen-glucuronide; L-tyrosine; uracil; Urea; L-valine; Xanthine; Zinc.

Genes: SAG0090_RS112935, SAG0090_RS114675, SAG0090_RS115325, WP_000246611.1, SAG0090_RS114495, WP_001152978.1, SAG0090_RS115645, SAG0090_RS119505, dnaA, SAG0090_RS113465, SAG0090_RS112170, WP_000734875.1, gyrB, QOR44_RS03030, SAG0090_RS118415, SAG0090_RS116385, SAG0090_RS116985, SAG0090_RS113165, SAG0090_RS111950, SAG0090_RS113265, SAG0090_RS119510, SAG0090_RS112075, WP_000221690.1, SAG0090_RS112070, QOR44_RS07790, SAG0090_RS111525, SAG0090_RS114680, SAG0090_RS115740, SAG0090_RS114745, SAG0090_RS113075, SAG0090_RS114095, SAG0090_RS115890, SAG0090_RS113980, SAG0090_RS114070, SAG0090_RS114055, SAG0090_RS114430, SAG0090_RS119455, SAG0090_RS119060, SAG0090_RS117050, SAG0090_RS116165, SAG0090_RS118560, fmt, SAG0090_RS116390, SAG0090_RS114015, SAG0090_RS117430, SAG0090_RS115965, SAG0090_RS113975, SAG0090_RS117405, SAG0090_RS117820, SAG0090_RS111145, SAG0090_RS119310, SAG0090_RS111055, SAG0090_RS114005, SAG0090_RS114060, SAG0090_RS111710, SAG0090_RS114050, SAG0090_RS113985, SAG0090_RS112320, SAG0090_RS118485, SAG0090_RS118240, SAG0090_RS111720, SAG0090_RS118515, SAG0090_RS119560, SAG0090_RS01000000119895, SAG0090_RS118245, SAG0090_RS110750, SAG0090_RS113640, SAG0090_RS114025, SAG0090_RS111065, SAG0090_RS119065, SAG0090_RS111520, SAG0090_RS116175, SAG0090_RS113355, SAG0090_RS112645, SAG0090_RS114110, SAG0090_RS113070, SAG0090_RS114030, SAG0090_RS117370, SAG0090_RS119050, SAG0090_RS117275, SAG0090_RS119055, SAG0090_RS114065, SAG0090_RS114010, SAG0090_RS119030, SAG0090_RS111255, SAG0090_RS117610, SAG0090_RS113990, SAG0090_RS111260, SAG0090_RS113995, SAG0090_RS111335, SAG0090_RS114045, SAG0090_RS111005, SAG0090_RS111715, SAG0090_RS114100, SAG0090_RS114000, SAG0090_RS118685, SAG0090_RS119590, SAG0090_RS114075, SAG0090_RS117375, SAG0090_RS111530, SAG0090_RS114035, SAG0090_RS115695, SAG0090_RS110755, SAG0090_RS112840, SAG0090_RS114020, SAG0090_RS119325, SAG0090_RS114040, SAG0090_RS110920, SAG0090_RS114470, SAG0090_RS114475, SAG0090_RS114490, SAG0090_RS110980, SAG0090_RS118795, SAG0090_RS112175, rpoD, WP_000754613.1, SAG0090_RS118150, SAG0090_RS114105, SAG0090_RS117595, SAG0090_RS117600